# Microbial metabolism in diverse environments - Bacillus sp. CRB-7
KEGG pathway bcrb01120
Organism: Bacillus sp. CRB-7
The steps and any description are KEGG's general ones. This genome's genes are matched to them by orthology.
Only part of this genome's gene assignments is listed here.
Class: Pathway map

[Phosphate acetyltransferase-acetate kinase pathway, acetyl-CoA => acetate (module M00579, complete in this genome)]
1) Acetyl-CoA <=> Acetyl phosphate. Acetyl-CoA + Orthophosphate <=> CoA + Acetyl phosphate (R00230, EC 2.3.1.8). Catalysed by phosphate acetyltransferase: pta (K8M08_14185).
2) Acetyl phosphate <=> Acetate. ATP + Acetate <=> ADP + Acetyl phosphate (R00315, EC 2.7.2.1). Catalysed by acetate kinase: ackA (K8M08_17845).

[Pentose phosphate pathway, oxidative phase, glucose-6P => ribulose-5P (module M00006, partly present)]
1) beta-D-Glucose 6-phosphate <=> D-Glucono-1,5-lactone 6-phosphate. Reaction R02736 or R10907.
2) D-Glucono-1,5-lactone 6-phosphate <=> 6-Phospho-D-gluconate. Reaction R02035.
3) 6-Phospho-D-gluconate <=> D-Ribulose 5-phosphate. 6-Phospho-D-gluconate + NADP+ <=> D-Ribulose 5-phosphate + CO2 + NADPH + H+ (R01528, EC 1.1.1.44). Catalysed by 6-phosphogluconate dehydrogenase: gndA (K8M08_12680), gnd (K8M08_24440). Alternatively: 6-Phospho-D-gluconate + NAD+ <=> D-Ribulose 5-phosphate + CO2 + NADH + H+ (R10221, EC 1.1.1.343). Catalysed by 6-phosphogluconate dehydrogenase: gndA, gnd.

[Further reactions]
  Acetyl-CoA <=> Malonyl-CoA. ATP + Acetyl-CoA + HCO3- <=> ADP + Orthophosphate + Malonyl-CoA (R00742, EC 6.4.1.2). Catalysed by acetyl-CoA carboxylase carboxyl transferase subunit beta: accD (K8M08_18045).
  Fumarate <=> (S)-Malate. (S)-Malate <=> Fumarate + H2O (R01082, EC 4.2.1.2). Catalysed by fumarate hydratase, class II: fumC (K8M08_05170).
  Acetaldehyde <=> Acetyl-CoA. Acetaldehyde + CoA + NAD+ <=> Acetyl-CoA + NADH + H+ (R00228, EC 1.2.1.10). Catalysed by acetaldehyde dehydrogenase / alcohol dehydrogenase: adhE (K8M08_19170).
  Pyruvate <=> Oxaloacetate. ATP + Pyruvate + HCO3- <=> ADP + Orthophosphate + Oxaloacetate (R00344, EC 6.4.1.1). Catalysed by pyruvate carboxylase: pyc (K8M08_21295).
  Succinate <=> Succinyl-CoA. ATP + Succinate + CoA <=> ADP + Orthophosphate + Succinyl-CoA (R00405, EC 6.2.1.5). Catalysed by succinyl-CoA synthetase alpha subunit: sucD (K8M08_21860); succinyl-CoA synthetase beta subunit: sucC (K8M08_21855).
  D-Glyceraldehyde 3-phosphate <=> Glycerone phosphate (R01015, EC 5.3.1.1). Catalysed by triosephosphate isomerase (TIM): tpiA (K8M08_15390).
  D-Fructose 6-phosphate <=> D-Fructose 1,6-bisphosphate. ATP + D-Fructose 6-phosphate <=> ADP + D-Fructose 1,6-bisphosphate (R00756, EC 2.7.1.11). Catalysed by 6-phosphofructokinase 1: pfkA (K8M08_18055).
  Adenylyl sulfate <=> 3'-Phosphoadenylyl sulfate. ATP + Adenylyl sulfate <=> ADP + 3'-Phosphoadenylyl sulfate (R00509, EC 2.7.1.25). Catalysed by adenylylsulfate kinase: cysC (K8M08_06695).
  Nitrite <=> Ammonia. Ammonia + 3 NAD+ + 2 H2O <=> Nitrite + 3 NADH + 3 H+ (R00787, EC 1.7.1.4). Catalysed by nitrite reductase [NAD(P)H] large subunit: nirB (K8M08_03470).
  Nitrite <=> Ammonia. Ammonia + 3 NADP+ + 2 H2O <=> Nitrite + 3 NADPH + 3 H+ (R00789, EC 1.7.1.4). Catalysed by nitrite reductase [NAD(P)H] large subunit: nirB.
  Glycolate <=> Glyoxylate. Glycolate + Oxygen <=> Glyoxylate + Hydrogen peroxide (R00475, EC 1.1.3.15). Catalysed by glycolate dehydrogenase FAD-linked subunit: glcD (K8M08_07315).
  Glycolate <=> Glyoxylate. Glycolate + Acceptor <=> Glyoxylate + Reduced acceptor (R00476, EC 1.1.99.14). Catalysed by glycolate dehydrogenase FAD-linked subunit: glcD.
  Pyruvate <=> Acetyl-CoA. Pyruvate + CoA + NAD+ <=> Acetyl-CoA + CO2 + NADH + H+ (R00209, EC 1.2.1.104). Catalysed by pyruvate dehydrogenase E1 component subunit beta: pdhB (K8M08_21170); dihydrolipoyl dehydrogenase: lpdA (K8M08_00310), lpdA (K8M08_20205), lpdA (K8M08_21180).
  2-Oxoglutarate <=> Succinyl-CoA. 2-Oxoglutarate + CoA + NAD+ <=> Succinyl-CoA + CO2 + NADH + H+ (R08549, EC 1.2.1.105). Catalysed by 2-oxoglutarate dehydrogenase E1 component: odhA (K8M08_07500); dihydrolipoyl dehydrogenase: lpdA.
  L-Glutamyl-tRNA(Glu) <=> (S)-4-Amino-5-oxopentanoate. L-Glutamyl-tRNA(Glu) + NADPH + H+ <=> (S)-4-Amino-5-oxopentanoate + tRNA(Glu) + NADP+ (R04109, EC 1.2.1.70). Catalysed by glutamyl-tRNA reductase: hemA (K8M08_18700).
  Porphobilinogen <=> Hydroxymethylbilane. 4 Porphobilinogen + H2O <=> Hydroxymethylbilane + 4 Ammonia (R00084, EC 2.5.1.61). Catalysed by hydroxymethylbilane synthase: hemC (K8M08_18710).
  Hydroxymethylbilane <=> Uroporphyrinogen III. Hydroxymethylbilane <=> Uroporphyrinogen III + H2O (R03165, EC 4.2.1.75). Catalysed by uroporphyrinogen-III synthase: hemD (K8M08_18715).
  Isocitrate <=> Glyoxylate. Isocitrate <=> Succinate + Glyoxylate (R00479, EC 4.1.3.1). Catalysed by isocitrate/methylisocitrate lyase: aceA (K8M08_08125).
  L-Serine <=> O-Acetyl-L-serine. L-Serine + Acetyl-CoA <=> O-Acetyl-L-serine + CoA (R00586, EC 2.3.1.30). Catalysed by serine O-acetyltransferase: cysE (K8M08_13115).
  D-Glucose 1-phosphate <=> UDP-glucose. UTP + D-Glucose 1-phosphate <=> Diphosphate + UDP-glucose (R00289, EC 2.7.7.9). Catalysed by UTP--glucose-1-phosphate uridylyltransferase: galU (K8M08_14765).
  Ethanol <=> Acetaldehyde. Ethanol + NAD+ <=> Acetaldehyde + NADH + H+ (R00754, EC 1.1.1.1). Catalysed by acetaldehyde dehydrogenase / alcohol dehydrogenase: adhE.
  Butanal <=> Butanoyl-CoA. Butanal + CoA + NAD+ <=> Butanoyl-CoA + NADH + H+ (R01172, EC 1.2.1.10). Catalysed by acetaldehyde dehydrogenase / alcohol dehydrogenase: adhE.
  myo-Inositol <=> 2,4,6/3,5-Pentahydroxycyclohexanone. myo-Inositol + NAD+ <=> 2,4,6/3,5-Pentahydroxycyclohexanone + NADH + H+ (R01183, EC 1.1.1.18). Catalysed by myo-inositol 2-dehydrogenase / D-chiro-inositol 1-dehydrogenase: iolG (K8M08_01880).
  2-Deoxy-5-keto-D-gluconic acid <=> 2-Deoxy-5-keto-D-gluconic acid 6-phosphate. 2-Deoxy-5-keto-D-gluconic acid + ATP <=> 2-Deoxy-5-keto-D-gluconic acid 6-phosphate + ADP (R05661, EC 2.7.1.92). Catalysed by 5-dehydro-2-deoxygluconokinase: iolC (K8M08_01875).
  LL-2,6-Diaminoheptanedioate <=> meso-2,6-Diaminoheptanedioate (R02735, EC 5.1.1.7). Catalysed by diaminopimelate epimerase: dapF (K8M08_16270).
  2,3,4,5-Tetrahydrodipicolinate <=> (2S,4S)-4-Hydroxy-2,3,4,5-tetrahydrodipicolinate. 2,3,4,5-Tetrahydrodipicolinate + NAD+ + H2O <=> (2S,4S)-4-Hydroxy-2,3,4,5-tetrahydrodipicolinate + NADH + H+ (R04198, EC 1.17.1.8). Catalysed by 4-hydroxy-tetrahydrodipicolinate reductase: dapB (K8M08_06155).
  2,3,4,5-Tetrahydrodipicolinate <=> (2S,4S)-4-Hydroxy-2,3,4,5-tetrahydrodipicolinate. 2,3,4,5-Tetrahydrodipicolinate + NADP+ + H2O <=> (2S,4S)-4-Hydroxy-2,3,4,5-tetrahydrodipicolinate + NADPH + H+ (R04199, EC 1.17.1.8). Catalysed by 4-hydroxy-tetrahydrodipicolinate reductase: dapB.
  trans-3-Chloro-2-propene-1-ol <=> trans-3-Chloroallyl aldehyde. trans-3-Chloro-2-propene-1-ol + NAD+ <=> trans-3-Chloroallyl aldehyde + NADH + H+ (R05233, EC 1.1.1.1). Catalysed by acetaldehyde dehydrogenase / alcohol dehydrogenase: adhE.
  cis-3-Chloro-2-propene-1-ol <=> cis-3-Chloroallyl aldehyde. cis-3-Chloro-2-propene-1-ol + NAD+ <=> cis-3-Chloroallyl aldehyde + NADH + H+ (R05234, EC 1.1.1.1). Catalysed by acetaldehyde dehydrogenase / alcohol dehydrogenase: adhE.
  1-Hydroxymethylnaphthalene <=> 1-Naphthaldehyde. 1-Hydroxymethylnaphthalene + NAD+ <=> 1-Naphthaldehyde + NADH + H+ (R06917, EC 1.1.1.1). Catalysed by acetaldehyde dehydrogenase / alcohol dehydrogenase: adhE.
  (2-Naphthyl)methanol <=> 2-Naphthaldehyde. (2-Naphthyl)methanol + NAD+ <=> 2-Naphthaldehyde + NADH + H+ (R06927, EC 1.1.1.1). Catalysed by acetaldehyde dehydrogenase / alcohol dehydrogenase: adhE.
  1D-chiro-Inositol <=> 1-Keto-D-chiro-inositol. 1D-chiro-Inositol + NAD+ <=> 1-Keto-D-chiro-inositol + NADH + H+ (R09951, EC 1.1.1.369). Catalysed by myo-inositol 2-dehydrogenase / D-chiro-inositol 1-dehydrogenase: iolG.

[Other genes on the map]
  prpB (K8M08_02615): methylisocitrate lyase [K03417; EC 4.1.3.30]

[Modules complete in this genome]
  Phosphate acetyltransferase-acetate kinase pathway, acetyl-CoA => acetate (M00579)
